L-glutamate degradation XI (reductive Stickland reaction) in an organism or community that the file does not name
Subsystem of GCA_000018045.1 (dienerlab/2026_strain_course), a genome-scale metabolic model of an organism or community that the file does not name. It holds 13 reactions and 7 genes.

1. L-Glutamate:NAD+ oxidoreductase (deaminating) (rxn00182_c0), EC 1.4.1.3
   H2O + NAD + L-Glutamate ⇌ H+ + NH3 + NADH + 2-Oxoglutarate  (cytosol)
   Genes: CP000822_1_1487

2. (S)-alpha-hydroxyglutarate dehydrogenase (rxn10432_c0), EC 1.1.1.399
   NAD + (S)-2-Hydroxyglutarate ⇌ H+ + NADH + 2-Oxoglutarate  (cytosol)
   Genes: CP000822_1_3553

3. rxn11732 (rxn11732_c0), EC 1.1.1.399
   NAD + 2-Hydroxyglutarate ⇌ H+ + NADH + 2-Oxoglutarate  (cytosol)
   Genes: CP000822_1_3553

4. KETOGLUTREDUCT-RXN (rxn15726_c0), EC 1.1.1.399
   NAD + (R)-2-Hydroxyglutarate ⇌ H+ + NADH + 2-Oxoglutarate  (cytosol)
   Genes: CP000822_1_3553

5. lactoyl-CoA:propanoate CoA-transferase (rxn01056_c0), EC 2.8.3.1
   Propionate + Lactoyl-CoA ⇌ H+ + L-Lactate + Propionyl-CoA  (cytosol)
   Genes: (CP000822_1_459 and CP000822_1_460) or CP000822_1_3961

6. Acetyl-CoA:propanoate CoA-transferase (rxn00677_c0), EC 2.8.3.1
   Acetyl-CoA + Propionate ⇌ Acetate + Propionyl-CoA  (cytosol)
   Genes: (CP000822_1_459 and CP000822_1_460) or CP000822_1_3961

7. Butanoyl-CoA:acetate CoA-transferase (rxn00875_c0), EC 2.8.3.1, 2.8.3.8
   Acetate + Butyryl-CoA ⇌ Acetyl-CoA + Butyrate  (cytosol)
   Genes: CP000822_1_459 and CP000822_1_460

8. Acetoacetyl-CoA:acetate CoA-transferase (rxn00990_c0), EC 2.8.3.9
   Acetate + Acetoacetyl-CoA ⇌ Acetyl-CoA + Acetoacetate  (cytosol)
   Genes: CP000822_1_459 and CP000822_1_460

9. rxn03798 (rxn03798_c0), EC 2.8.3.1
   Acetate + Lactoyl-CoA ⇌ H+ + L-Lactate + Acetyl-CoA  (cytosol)
   Genes: (CP000822_1_459 and CP000822_1_460) or CP000822_1_3961

10. 3-hydroxy-5-oxohexanoyl-CoA:acetate CoA-transferase (rxn07623_c0), EC 2.8.3.1, 2.8.3.8
   H+ + Acetyl-CoA + 3-Hydroxy-5-oxohexanoate ⇌ Acetate + 3-Hydroxy-5-oxohexanoyl-CoA  (cytosol)
   Genes: CP000822_1_459 and CP000822_1_460

11. Acyl-CoA:acetate CoA-transferase (rxn05833_c0), EC 2.8.3.1, 2.8.3.8
   Acetate + Acyl-CoA → H+ + Acetyl-CoA + Alkanate  (cytosol)
   Genes: CP000822_1_459 and CP000822_1_460

12. Acetyl-CoA:hexanoate-CoA transferase (rxn08733_c0), EC 2.8.3.1, 2.8.3.8
   Acetyl-CoA + Hexanoate ⇌ Acetate + Hexanoyl-CoA  (cytosol)
   Genes: CP000822_1_459 and CP000822_1_460

13. phenazine-1-carboxylic acid synthesis, step 2 (rxn13823_c0), EC 1.1.1.399
   H2O + 2-amino-2-deoxyisochorismic acid → H+ + Pyruvate + trans-2,3-dihydro-3-hydroxyanthranilic acid  (cytosol)
   Genes: CP000822_1_2120 or CP000822_1_3553 or CP000822_1_4024